A KEGG organism pathway
Organism: Chlamydia trachomatis F/SotonF3 (Prokaryotes > Bacteria > Chlamydiota > Chlamydia)
Genes are placed on KEGG's reference pathway by orthology. The organism may not use every step.
Only part of this genome's gene assignments is listed here.

[Reactions]
  Phenol => 4-Hydroxybenzoate. 4-Hydroxybenzoate <=> Phenol + CO2 (R01238, EC 4.1.1.61). Catalysed by flavin prenyltransferase: SOTONF3_00227.

Name of this pathway: Degradation of aromatic compounds - Chlamydia trachomatis F/SotonF3
KEGG pathway ctrf01220
Class: Pathway map
